Cofactor and Prosthetic Group Metabolism in an organism or community that the file does not name
Subsystem of SRR9220542.asm1 (Gibbons-Lab/2021_microbiome_course_data), a genome-scale metabolic model of an organism or community that the file does not name. It holds 22 reactions and 28 genes.
The model file names no subsystems; reactions are grouped by the subsystem or pathway that their identifiers have in BiGG, VMH, KEGG or MetaCyc, so a group may be only a fragment of its pathway.

reaction | equation | compartment | EC | gene rule | PMID
AKP1_2: Alkaline phosphatase (Dihydroneopterin) | 2-Amino-4-hydroxy-6-(erythro-1,2,3-trihydroxypropyl)dihydropteridine triphosphate + 3 H2O => Dihydroneopterin + 2 H+ + 3 Phosphate | cytosol | - | k141_97_34 | -
GTPCII_1: GTP cyclohydrolase II | GTP + 3 H2O => 2 5 Diamino 6 hydroxy 4 5 phosphoribosylamino pyrimidine + Formate + 2 H+ + Diphosphate | cytosol | - | k141_38_32 | -
GTPDPK_1: ATP:GTP 3'-diphosphotransferase | ATP + GTP => AMP + Guanosine 3'-diphosphate 5'-triphosphate + H+ | cytosol | 2.7.6.5 | k141_283_15 | -
HMPK1_1: Hydroxymethylpyrimidine kinase (ATP) | 4-Amino-5-hydroxymethyl-2-methylpyrimidine + ATP => 4-Amino-2-methyl-5-phosphomethylpyrimidine + ADP + H+ | cytosol | - | k141_239_6 | -
HPPK2_1: 6-hydroxymethyl-dihydropterin pyrophosphokinase | 6-hydroxymethyl dihydropterin + ATP => 6-hydroxymethyl-dihydropterin pyrophosphate + AMP + H+ | cytosol | - | k141_30_9 | -
LIPATPT_2: Lipoate-ATP adenylate transferase | ATP + H+ + Lipoate => Lipoyl-AMP + Diphosphate | cytosol | - | k141_135_26 | -
NMNHYD_1: Nicotinamide ribonucleotide phosphohydrolase | H2O + NMN => Phosphate + N Ribosylnicotinamide | cytosol | - | k141_4_46 | -
PNP_1: Purine-nucleoside phosphorylase | Phosphate + N Ribosylnicotinamide <=> Nicotinamide + Alpha-D-Ribose 1-phosphate + H+ | cytosol | - | k141_135_28 | -
NP1_1: Nucleotide phosphatase | Nicotinate D-ribonucleoside + Phosphate <=> Nicotinate + Alpha-D-Ribose 1-phosphate + H+ | cytosol | - | k141_135_28 | -
PANTS_1: Pantothenate synthase | Beta-Alanine + ATP + (R)-Pantoate => AMP + (R)-Pantothenate + Diphosphate + H+ | cytosol | - | k141_272_3 | -
PPNCL2_1: Phosphopantothenate-cysteine ligase | D-4'-Phosphopantothenate + CTP + L-Cysteine => N-((R)-4-Phosphopantothenoyl)-L-cysteine + CMP + Diphosphate + H+ | cytosol | - | k141_283_27 | -
PYDXK_1: Pyridoxal kinase | ATP + Pyridoxal => ADP + Pyridoxal 5'-phosphate + H+ | cytosol | - | k141_239_6 | -
RBFSa_1: Riboflavin synthase | 4-(1-D-Ribitylamino)-5-aminouracil + 3,4-dihydroxy-2-butanone 4-phosphate => 6,7-Dimethyl-8-(1-D-ribityl)lumazine + 2 H2O + Phosphate | cytosol | - | k141_181_32 | -
SMIA1: Staphyloferrin A Mediated Iron Acquisition | Fe2+ + Staphyloferrin A <=> Iron bound extracellular staphyloferrin A | extracellular space | - | k141_194_38 and k141_194_40 and k141_38_50 | -
SMIB1: Staphyloferrin B Mediated Iron Acquisition | Fe2+ + Staphyloferrin B <=> Iron bound extracellular staphyloferrin B | extracellular space | - | k141_194_38 and k141_194_40 and k141_38_50 | -
SPODM_1: Superoxide dismutase | 2 Superoxide anion + 2 H+ => Hydrogen peroxide + O2 | cytosol | - | k141_4_9 | -
THIORDXi: Hydrogen peroxide reductase (thioredoxin) | Hydrogen peroxide + Reduced thioredoxin => 2 H2O + Oxidized thioredoxin | cytosol | 1.11.1.15, 1.11.1.16 | k141_194_22 or k141_54_19 or k141_73_16 or (k141_194_22 and k141_54_19) or (k141_194_22 and k141_73_16) or (k141_211_23 and k141_236_16) or (k141_211_23 and k141_285_63) or (k141_211_23 and k141_73_16) or (k141_194_21 and k141_194_22 and k141_285_63) or (k141_194_21 and k141_194_22 and k141_73_16) | -
THZPSN_1: Thiazole phosphate synthesis | ATP + L-Cysteine + 1-deoxy-D-xylulose 5-phosphate + L-Tyrosine => 4-Hydroxy-benzyl alcohol + 4-Methyl-5-(2-phosphoethyl)-thiazole + L-Alanine + AMP + CO2 + H2O + Diphosphate + H+ | cytosol | - | k141_285_9 | -
UPP3MT_3: Uroporphyrinogen methyltransferase | 2 S-Adenosyl-L-methionine + Uroporphyrinogen III => 2 S-Adenosyl-L-homocysteine + Dihydrosirohydrochlorin + H+ | cytosol | - | k141_198_31 | -
GCCa_1: Glycine-cleavage complex | GcvH N6-(lipoyl)lysine + Glycine + H+ => CO2 + S-Aminomethyldihydrolipoylprotein (gcvH) | cytosol | - | k141_69_22 and k141_69_23 | -
GCCb_1: Glycine cleavage complex | S-Aminomethyldihydrolipoylprotein (gcvH) + 5,6,7,8-Tetrahydrofolate => Dihydrolipolprotein (gcvH) + 5,10-Methylenetetrahydrofolate + Ammonium | cytosol | - | k141_69_21 and k141_69_22 | -
GCCc_1: Glycine-cleavage complex | Dihydrolipolprotein (gcvH) + NAD+ <=> GcvH N6-(lipoyl)lysine + H+ + NADH | cytosol | - | k141_272_21 and k141_69_22 | -

Genes: k141_97_34, k141_69_22, k141_69_23, k141_69_21, k141_272_21, k141_38_32, k141_283_15, k141_239_6, k141_30_9, k141_135_26, k141_4_46, k141_135_28, k141_272_3, k141_283_27, k141_181_32, k141_194_38, k141_194_40, k141_38_50, k141_4_9, k141_194_22, k141_54_19, k141_73_16, k141_211_23, k141_236_16, k141_285_63, k141_194_21, k141_285_9, k141_198_31